One subsystem of blankName (saracardoso/Metabolic_Models), a genome-scale metabolic model of Homo sapiens: 242 reactions (part 2 of 2).

125. Metabolism (Formation/Degradation) of LeuProArg
   2 H2O + Leucyl-Prolyl-Arginine → arginine + leucine + proline  (cytosol) Closed in the default model.

126. Metabolism (Formation/Degradation) of LeuSerTrp
   2 H2O + Leucyl-Seryl-Tryptophan → leucine + serine + tryptophan  (cytosol) Closed in the default model.

127. Metabolism (Formation/Degradation) of LeuTrp
   H2O + Leucyl-Tryptophan → leucine + tryptophan  (cytosol) Closed in the default model.

128. Metabolism (Formation/Degradation) of LeuTrpArg
   2 H2O + Leucyl-Tryptophanyl-Arginine → arginine + leucine + tryptophan  (cytosol) Closed in the default model.

129. Metabolism (Formation/Degradation) of Leutyrtyr
   2 H2O + Leucyl-Tyrosyl-Tyrosine → leucine + 2 tyrosine  (cytosol) Closed in the default model.

130. Metabolism (Formation/Degradation) of LeuVal
   H2O + Leucyl-Valine → leucine + valine  (cytosol) Closed in the default model.

131. Metabolism (Formation/Degradation) of LysArgLeu
   H+ + 2 H2O + Lysyl-Arginyl-Leucine → arginine + leucine + lysine  (cytosol) Closed in the default model.

132. Metabolism (Formation/Degradation) of LysCysHis
   2 H2O + Lysyl-Cysteinyl-Histidine → cysteine + histidine + lysine  (cytosol) Closed in the default model.

133. Metabolism (Formation/Degradation) of LysGlnPhe
   2 H2O + Lysyl-Glutaminyl-Phenylalanine → glutamine + lysine + phenylalanine  (cytosol) Closed in the default model.

134. Metabolism (Formation/Degradation) of LysGluGlu
   2 H2O + Lysyl-Glutamyl-Glutamate → 2 glutamate + lysine  (cytosol) Closed in the default model.

135. Metabolism (Formation/Degradation) of LysLysLys
   2 H2O + Lysyl-Lysyl-Lysine → 3 lysine  (cytosol) Closed in the default model.

136. Metabolism (Formation/Degradation) of LysPheIle
   2 H2O + Lysyl-Phenylalanyl-Isoleucine → isoleucine + lysine + phenylalanine  (cytosol) Closed in the default model.

137. Metabolism (Formation/Degradation) of LysTrpArg
   2 H2O + Lysyl-Tryptophanyl-Arginine → arginine + lysine + tryptophan  (cytosol) Closed in the default model.

138. Metabolism (Formation/Degradation) of LystyrIle
   2 H2O + Lysyl-Tyrosyl-Isoleucine → isoleucine + lysine + tyrosine  (cytosol) Closed in the default model.

139. Metabolism (Formation/Degradation) of LysValPhe
   2 H2O + Lysyl-Valyl-Phenylalanine → lysine + phenylalanine + valine  (cytosol) Closed in the default model.

140. Metabolism (Formation/Degradation) of LysValTrp
   2 H2O + Lysyl-Valyl-Tryptophan → lysine + tryptophan + valine  (cytosol) Closed in the default model.

141. Metabolism (Formation/Degradation) of MetArgLeu
   2 H2O + Methionyl-Arginyl-Leucine → arginine + leucine + methionine  (cytosol) Closed in the default model.

142. Metabolism (Formation/Degradation) of MetAsntyr
   2 H2O + Methionyl-Asparaginyl-Tyrosine → asparagine + methionine + tyrosine  (cytosol) Closed in the default model.

143. Metabolism (Formation/Degradation) of MetGlntyr
   2 H2O + Methionyl-Glutaminyl-Tyrosine → glutamine + methionine + tyrosine  (cytosol) Closed in the default model.

144. Metabolism (Formation/Degradation) of MetGlyArg
   2 H2O + Methionyl-Glycyl-Arginine → arginine + glycine + methionine  (cytosol) Closed in the default model.

145. Metabolism (Formation/Degradation) of MetHisLys
   2 H2O + Methionyl-Histidyl-Lysine → histidine + lysine + methionine  (cytosol) Closed in the default model.

146. Metabolism (Formation/Degradation) of MetPheArg
   2 H2O + Methionyl-Phenylalanyl-Arginine → arginine + methionine + phenylalanine  (cytosol) Closed in the default model.

147. Metabolism (Formation/Degradation) of MetTrpPhe
   2 H2O + Methionyl-Tryptophanyl-Phenylalanine → methionine + phenylalanine + tryptophan  (cytosol) Closed in the default model.

148. Metabolism (Formation/Degradation) of PheAsnMet
   2 H2O + Phenylalanyl-Asparaginyl-Methionine → asparagine + methionine + phenylalanine  (cytosol) Closed in the default model.

149. Metabolism (Formation/Degradation) of PheAsp
   H2O + Phenylalanyl-Aspartate → aspartate + phenylalanine  (cytosol) Closed in the default model.

150. Metabolism (Formation/Degradation) of PheGlnPhe
   2 H2O + Phenylalanyl-Glutaminyl-Phenylalanine → glutamine + 2 phenylalanine  (cytosol) Closed in the default model.

151. Metabolism (Formation/Degradation) of PheLeu
   H2O + Phenylalanyl-Leucine → leucine + phenylalanine  (cytosol) Closed in the default model.

152. Metabolism (Formation/Degradation) of PheLeuAsp
   2 H2O + Phenylalanyl-Leucyl-Aspartate → aspartate + leucine + phenylalanine  (cytosol) Closed in the default model.

153. Metabolism (Formation/Degradation) of PheLeuHis
   2 H2O + Phenylalanyl-Leucyl-Histidine → histidine + leucine + phenylalanine  (cytosol) Closed in the default model.

154. Metabolism (Formation/Degradation) of PheLysAla
   2 H2O + Phenylalanyl-Lysyl-Alanine → alanine + lysine + phenylalanine  (cytosol) Closed in the default model.

155. Metabolism (Formation/Degradation) of PheLysPro
   2 H2O + Phenylalanyl-Lysyl-Proline → lysine + phenylalanine + proline  (cytosol) Closed in the default model.

156. Metabolism (Formation/Degradation) of PhePhe
   H2O + Phenylalanyl-Phenylalanine → 2 phenylalanine  (cytosol) Closed in the default model.

157. Metabolism (Formation/Degradation) of PhePheAsn
   2 H2O + Phenylalanyl-Phenylalaninyl-Asparagine → asparagine + 2 phenylalanine  (cytosol) Closed in the default model.

158. Metabolism (Formation/Degradation) of PheProArg
   2 H2O + Phenylalanyl-Prolyl-Arginine → arginine + phenylalanine + proline  (cytosol) Closed in the default model.

159. Metabolism (Formation/Degradation) of PheSerTrp
   2 H2O + Phenylalanyl-Seryl-Tryptophan → phenylalanine + serine + tryptophan  (cytosol) Closed in the default model.

160. Metabolism (Formation/Degradation) of PheTrpLeu
   2 H2O + Phenylalanyl-Tryptophanyl-Leucine → leucine + phenylalanine + tryptophan  (cytosol) Closed in the default model.

161. Metabolism (Formation/Degradation) of Phetyr
   H2O + Phenylalanyl-Tyrosine → phenylalanine + tyrosine  (cytosol) Closed in the default model.

162. Metabolism (Formation/Degradation) of PhetyrGln
   2 H2O + Phenylalanyl-Tyrosinyl-Glutamine → glutamine + phenylalanine + tyrosine  (cytosol) Closed in the default model.

163. Metabolism (Formation/Degradation) of PhetyrLys
   2 H2O + Phenylalanyl-Tyrosinyl-Lysine → lysine + phenylalanine + tyrosine  (cytosol) Closed in the default model.

164. Metabolism (Formation/Degradation) of ProArgAsp
   2 H2O + Prolyl-Arginyl-Aspartate → arginine + aspartate + proline  (cytosol) Closed in the default model.

165. Metabolism (Formation/Degradation) of ProArgCys
   2 H2O + Prolyl-Arginyl-Cysteine → arginine + cysteine + proline  (cytosol) Closed in the default model.

166. Metabolism (Formation/Degradation) of ProAsnCys
   2 H2O + Prolyl-Asparaginyl-Cysteine → asparagine + cysteine + proline  (cytosol) Closed in the default model.

167. Metabolism (Formation/Degradation) of ProCys
   H2O + Prolyl-Cysteine → cysteine + proline  (cytosol) Closed in the default model.

168. Metabolism (Formation/Degradation) of ProGlnPro
   2 H2O + Prolyl-Glutaminyl-Proline → glutamine + 2 proline  (cytosol) Closed in the default model.

169. Metabolism (Formation/Degradation) of ProGluLys
   2 H2O + Prolyl-Glutamatsyl-Lysine → glutamate + lysine + proline  (cytosol) Closed in the default model.

170. Metabolism (Formation/Degradation) of ProHis
   H2O + Prolyl-Histidine → histidine + proline  (cytosol) Closed in the default model.

171. Metabolism (Formation/Degradation) of ProLeuArg
   2 H2O + Prolyl-Leucyl-Arginine → arginine + leucine + proline  (cytosol) Closed in the default model.

172. Metabolism (Formation/Degradation) of ProLysPro
   2 H2O + Prolyl-Lysyl-Proline → lysine + 2 proline  (cytosol) Closed in the default model.

173. Metabolism (Formation/Degradation) of ProPhe
   H2O + Prolyl-Phenylalanine → phenylalanine + proline  (cytosol) Closed in the default model.

174. Metabolism (Formation/Degradation) of ProProArg
   2 H2O + Prolyl-Prolyl-Arginine → arginine + 2 proline  (cytosol) Closed in the default model.

175. Metabolism (Formation/Degradation) of ProProPro
   2 H2O + Prolyl-Prolyl-Proline → 3 proline  (cytosol) Closed in the default model.

176. Metabolism (Formation/Degradation) of ProTrpLys
   2 H2O + Prolyl-Tryptophanyl-Lysine → lysine + proline + tryptophan  (cytosol) Closed in the default model.

177. Metabolism (Formation/Degradation) of ProTrpThr
   2 H2O + Prolyl-Tryptophanyl-Threonine → proline + threonine + tryptophan  (cytosol) Closed in the default model.

178. Metabolism (Formation/Degradation) of SerArgAla
   2 H2O + Seryl-Arginyl-Alanine → alanine + arginine + serine  (cytosol) Closed in the default model.

179. Metabolism (Formation/Degradation) of SerArgTrp
   2 H2O + Seryl-Arginyl-Tryptophan → arginine + serine + tryptophan  (cytosol) Closed in the default model.

180. Metabolism (Formation/Degradation) of SerCysArg
   2 H2O + Seryl-Cysteinyl-Arginine → arginine + cysteine + serine  (cytosol) Closed in the default model.

181. Metabolism (Formation/Degradation) of SerLysHis
   2 H2O + Seryl-Lysyl-Histidine → histidine + lysine + serine  (cytosol) Closed in the default model.

182. Metabolism (Formation/Degradation) of SerPheLys
   2 H2O + Seryl-Phenylalanyl-Lysine → lysine + phenylalanine + serine  (cytosol) Closed in the default model.

183. Metabolism (Formation/Degradation) of SerTrpHis
   2 H2O + Seryl-Tryptophanyl-Histidine → histidine + serine + tryptophan  (cytosol) Closed in the default model.

184. Metabolism (Formation/Degradation) of ThrArgtyr
   2 H2O + Threonyl-Arginyl-Tyrosine → arginine + threonine + tyrosine  (cytosol) Closed in the default model.

185. Metabolism (Formation/Degradation) of ThrAsntyr
   2 H2O + Threonyl-Asparaginyl-Tyrosine → asparagine + threonine + tyrosine  (cytosol) Closed in the default model.

186. Metabolism (Formation/Degradation) of ThrGlnGlu
   2 H2O + Threonyl-Glutaminyl-Glutamate → glutamate + glutamine + threonine  (cytosol) Closed in the default model.

187. Metabolism (Formation/Degradation) of ThrGlntyr
   2 H2O + Threonyl-Glutaminyl-Tyrosine → glutamine + threonine + tyrosine  (cytosol) Closed in the default model.

188. Metabolism (Formation/Degradation) of ThrHisHis
   2 H2O + Threonyl-Histidinyl-Histidine → 2 histidine + threonine  (cytosol) Closed in the default model.

189. Metabolism (Formation/Degradation) of ThrMetArg
   2 H2O + Threonyl-Methionyl-Arginine → arginine + methionine + threonine  (cytosol) Closed in the default model.

190. Metabolism (Formation/Degradation) of ThrPheArg
   2 H2O + Threonyl-Phenylalanyl-Arginine → arginine + phenylalanine + threonine  (cytosol) Closed in the default model.

191. Metabolism (Formation/Degradation) of ThrSerArg
   2 H2O + Threonyl-Seryl-Arginine → arginine + serine + threonine  (cytosol) Closed in the default model.

192. Metabolism (Formation/Degradation) of ThrThrArg
   2 H2O + Threonyl-Threonyl-Arginine → arginine + 2 threonine  (cytosol) Closed in the default model.

193. Metabolism (Formation/Degradation) of ThrtyrMet
   2 H2O + Threonyl-Tyrosyl-Methionine → methionine + threonine + tyrosine  (cytosol) Closed in the default model.

194. Metabolism (Formation/Degradation) of TrpAlaPro
   2 H2O + Tryptophanyl-Alanyl-Proline → alanine + proline + tryptophan  (cytosol) Closed in the default model.

195. Metabolism (Formation/Degradation) of TrpArgAla
   2 H2O + Tryptophanyl-Arginyl-Alanine → alanine + arginine + tryptophan  (cytosol) Closed in the default model.

196. Metabolism (Formation/Degradation) of TrpAspAsp
   2 H2O + Tryptophanyl-Aspartyl-Aspartate → 2 aspartate + tryptophan  (cytosol) Closed in the default model.

197. Metabolism (Formation/Degradation) of TrpGlnGln
   2 H2O + Tryptophanyl-Glutaminyl-Glutamine → 2 glutamine + tryptophan  (cytosol) Closed in the default model.

198. Metabolism (Formation/Degradation) of TrpGluGly
   2 H2O + Tryptophanyl-Glutamyl-Glycine → glutamate + glycine + tryptophan  (cytosol) Closed in the default model.

199. Metabolism (Formation/Degradation) of TrpGluLeu
   2 H2O + Tryptophanyl-Glutamyl-Leucine → glutamate + leucine + tryptophan  (cytosol) Closed in the default model.

200. Metabolism (Formation/Degradation) of TrpGluPro
   2 H2O + Tryptophanyl-Glutamyl-Proline → glutamate + proline + tryptophan  (cytosol) Closed in the default model.

201. Metabolism (Formation/Degradation) of TrpGlutyr
   2 H2O + Tryptophanyl-Glutamyl-Tyrosine → glutamate + tryptophan + tyrosine  (cytosol) Closed in the default model.

202. Metabolism (Formation/Degradation) of TrpHisMet
   2 H2O + Tryptophanyl-Histidyl-Methionine → histidine + methionine + tryptophan  (cytosol) Closed in the default model.

203. Metabolism (Formation/Degradation) of TrpIleLys
   2 H2O + Tryptophanyl-Isoleucyl-Lysine → isoleucine + lysine + tryptophan  (cytosol) Closed in the default model.

204. Metabolism (Formation/Degradation) of TrpIleTrp
   2 H2O + Tryptophanyl-Isoleucyl-Tryptophan → isoleucine + 2 tryptophan  (cytosol) Closed in the default model.

205. Metabolism (Formation/Degradation) of TrpLeuVal
   2 H2O + Tryptophanyl-Leucyl-Valine → leucine + tryptophan + valine  (cytosol) Closed in the default model.

206. Metabolism (Formation/Degradation) of TrpLys
   H2O + Tryptophanyl-Lysine → lysine + tryptophan  (cytosol) Closed in the default model.

207. Metabolism (Formation/Degradation) of TrpMetArg
   2 H2O + Tryptophanyl-Methionyl-Arginine → arginine + methionine + tryptophan  (cytosol) Closed in the default model.

208. Metabolism (Formation/Degradation) of TrpMetVal
   2 H2O + Tryptophanyl-Methionyl-Valine → methionine + tryptophan + valine  (cytosol) Closed in the default model.

209. Metabolism (Formation/Degradation) of TrpPhe
   H2O + Tryptophanyl-Phenylalanine → phenylalanine + tryptophan  (cytosol) Closed in the default model.

210. Metabolism (Formation/Degradation) of TrpProLeu
   2 H2O + Tryptophanyl-Prolyl-Leucine → leucine + proline + tryptophan  (cytosol) Closed in the default model.

211. Metabolism (Formation/Degradation) of TrpProVal
   2 H2O + Tryptophanyl-Prolyl-Valine → proline + tryptophan + valine  (cytosol) Closed in the default model.

212. Metabolism (Formation/Degradation) of TrpSertyr
   2 H2O + Tryptophanyl-Seryl-Tyrosine → serine + tryptophan + tyrosine  (cytosol) Closed in the default model.

213. Metabolism (Formation/Degradation) of TrpThrGlu
   2 H2O + Tryptophanyl-Threonyl-Glutamate → glutamate + threonine + tryptophan  (cytosol) Closed in the default model.

214. Metabolism (Formation/Degradation) of TrpThrIle
   2 H2O + Tryptophanyl-Threonyl-Isoleucine → isoleucine + threonine + tryptophan  (cytosol) Closed in the default model.

215. Metabolism (Formation/Degradation) of TrpThrtyr
   2 H2O + Tryptophanyl-Threonyl-Tyrosine → threonine + tryptophan + tyrosine  (cytosol) Closed in the default model.

216. Metabolism (Formation/Degradation) of TrptyrGln
   2 H2O + Tryptophanyl-Tyrosyl-Glutamine → glutamine + tryptophan + tyrosine  (cytosol) Closed in the default model.

217. Metabolism (Formation/Degradation) of Trptyrtyr
   2 H2O + Tryptophanyl-Tyrosyl-Tyrosine → tryptophan + 2 tyrosine  (cytosol) Closed in the default model.

218. Metabolism (Formation/Degradation) of TrpValAsp
   2 H2O + Tryptophanyl-Valyl-Aspartate → aspartate + tryptophan + valine  (cytosol) Closed in the default model.

219. Metabolism (Formation/Degradation) of TyrAla
   H2O + Tyrosyl-Alanine → alanine + tyrosine  (cytosol) Closed in the default model.

220. Metabolism (Formation/Degradation) of TyrAlaPhe
   2 H2O + Tyrosyl-Alaninyl-Phenylalanine → alanine + phenylalanine + tyrosine  (cytosol) Closed in the default model.

221. Metabolism (Formation/Degradation) of TyrArgGlu
   2 H2O + Tyrosyl-Arginyl-Glutamate → arginine + glutamate + tyrosine  (cytosol) Closed in the default model.

222. Metabolism (Formation/Degradation) of TyrArgSer
   2 H2O + Tyrosyl-Arginyl-Serine → arginine + serine + tyrosine  (cytosol) Closed in the default model.

223. Metabolism (Formation/Degradation) of TyrAspArg
   2 H2O + Tyrosyl-Aspartyl-Arginine → arginine + aspartate + tyrosine  (cytosol) Closed in the default model.

224. Metabolism (Formation/Degradation) of TyrCysGly
   2 H2O + Tyrosyl-Cysteinyl-Glycine → cysteine + glycine + tyrosine  (cytosol) Closed in the default model.

225. Metabolism (Formation/Degradation) of TyrCysThr
   2 H2O + Tyrosyl-Cysteinyl-Threonine → cysteine + threonine + tyrosine  (cytosol) Closed in the default model.

226. Metabolism (Formation/Degradation) of TyrGlu
   H2O + Tyrosyl-Glutamate → glutamate + tyrosine  (cytosol) Closed in the default model.

227. Metabolism (Formation/Degradation) of TyrLeuArg
   2 H2O + Tyrosyl-Leucyl-Arginine → arginine + leucine + tyrosine  (cytosol) Closed in the default model.

228. Metabolism (Formation/Degradation) of TyrPhetyr
   2 H2O + Tyrosyl-Phenylalanyl-Tyrosine → phenylalanine + 2 tyrosine  (cytosol) Closed in the default model.

229. Metabolism (Formation/Degradation) of TyrThr
   H2O + Tyrosyl-Threonine → threonine + tyrosine  (cytosol) Closed in the default model.

230. Metabolism (Formation/Degradation) of TyrTrpPhe
   2 H2O + Tyrosyl-Tryptophanyl-Phenylalanine → phenylalanine + tryptophan + tyrosine  (cytosol) Closed in the default model.

231. Metabolism (Formation/Degradation) of Tyrtyr
   H2O + Tyrosyl-Tyrosine → 2 tyrosine  (cytosol) Closed in the default model.

232. Metabolism (Formation/Degradation) of TyrValMet
   2 H2O + Tyrosyl-Valyl-Methionine → methionine + tyrosine + valine  (cytosol) Closed in the default model.

233. Metabolism (Formation/Degradation) of ValHisAsn
   2 H2O + Valyl-Histidyl-Asparagine → asparagine + histidine + valine  (cytosol) Closed in the default model.

234. Metabolism (Formation/Degradation) of ValLeuPhe
   2 H2O + Valyl-Leucyl-Phenylalanine → leucine + phenylalanine + valine  (cytosol) Closed in the default model.

235. Metabolism (Formation/Degradation) of ValLystyr
   2 H2O + Valyl-Lysyl-Tyrosine → lysine + tyrosine + valine  (cytosol) Closed in the default model.

236. Metabolism (Formation/Degradation) of ValPheArg
   2 H2O + Valyl-Phenylalanyl-Arginine → arginine + phenylalanine + valine  (cytosol) Closed in the default model.

237. Metabolism (Formation/Degradation) of ValProTrp
   2 H2O + Valyl-Prolyl-Tryptophan → proline + tryptophan + valine  (cytosol) Closed in the default model.

238. Metabolism (Formation/Degradation) of ValSerArg
   2 H2O + Valyl-Seryl-Arginine → arginine + serine + valine  (cytosol) Closed in the default model.

239. Metabolism (Formation/Degradation) of ValTrpPhe
   2 H2O + Valyl-Tryptophanyl-Phenylalanine → phenylalanine + tryptophan + valine  (cytosol) Closed in the default model.

240. Metabolism (Formation/Degradation) of ValTrpVal
   2 H2O + Valyl-Tryptophanyl-Valine → tryptophan + 2 valine  (cytosol) Closed in the default model.

241. Metabolism (Formation/Degradation) of ValVal
   H2O + Valyl-Valine → 2 valine  (cytosol) Closed in the default model.

242. Metabolism (Formation/Degradation) of TrpGlyAsp
   2 H2O + Tryptophanyl-Glycyl-Aspartate → aspartate + glycine + tryptophan  (cytosol) Closed in the default model.

Subsystem: Peptide metabolism